A KEGG organism pathway
Organism: Streptomyces xanthii (Prokaryotes > Bacteria > Actinomycetota > Streptomyces)
Derived from the reference map by orthology, which does not show that the pathway is active here.

[Reaction sequence 1 (genes listed for only part of it)]
1. trans-Cinnamate => cis-3-(3-Carboxyethenyl)-3,5-cyclohexadiene-1,2-diol. trans-Cinnamate + Oxygen + NADH + H+ <=> cis-3-(3-Carboxyethenyl)-3,5-cyclohexadiene-1,2-diol + NAD+ (R06783, EC 1.14.12.19). Catalysed by 3-phenylpropionate/trans-cinnamate dioxygenase ferredoxin reductase component: IAG42_24280, IAG42_26090; 3-phenylpropionate/trans-cinnamate dioxygenase ferredoxin component: IAG42_07480, IAG42_27325.
2. cis-3-(3-Carboxyethenyl)-3,5-cyclohexadiene-1,2-diol => trans-2,3-Dihydroxycinnamate. Reaction R06785. No gene is listed for this step.
3. From the substrate of step 1: trans-Cinnamate => trans-3-Hydroxycinnamate. Reaction R06781. No gene is listed for this step.
4. trans-3-Hydroxycinnamate => trans-2,3-Dihydroxycinnamate. trans-3-Hydroxycinnamate + Oxygen + NADH + H+ <=> trans-2,3-Dihydroxycinnamate + H2O + NAD+ (R06787, EC 1.14.13.127). Catalysed by 3-(3-hydroxy-phenyl)propionate hydroxylase: IAG42_08825.
5. trans-2,3-Dihydroxycinnamate => 2-Hydroxy-6-ketononatrienedioate. Reaction R06788. No gene is listed for this step.
6. 2-Hydroxy-6-ketononatrienedioate => 2-Hydroxy-2,4-pentadienoate. Reaction R06789. No gene is listed for this step.
7. 2-Hydroxy-2,4-pentadienoate => 4-Hydroxy-2-oxopentanoate. 2-Hydroxy-2,4-pentadienoate + H2O <=> 4-Hydroxy-2-oxopentanoate (R02601, EC 4.2.1.80). Catalysed by 2-keto-4-pentenoate hydratase: IAG42_26610.
8. 4-Hydroxy-2-oxopentanoate => Acetaldehyde. Acetaldehyde + Pyruvate <=> 4-Hydroxy-2-oxopentanoate (R00750, EC 4.1.3.39). Catalysed by 4-hydroxy 2-oxovalerate aldolase: dmpG (IAG42_26620).
9. Acetaldehyde => Acetyl-CoA. Acetaldehyde + CoA + NAD+ <=> Acetyl-CoA + NADH + H+ (R00228, EC 1.2.1.10). Catalysed by acetaldehyde dehydrogenase: IAG42_26615.

[Further reactions]
2-Hydroxymuconate <=> gamma-Oxalocrotonate (R03966, EC 5.3.2.6). Catalysed by 4-oxalocrotonate tautomerase: IAG42_36250.
2-Hydroxy-5-methyl-cis,cis-muconate <=> 2-Oxo-5-methyl-cis-muconate (R05389, EC 5.3.2.6). Catalysed by 4-oxalocrotonate tautomerase: IAG42_36250.
5-Carboxymethyl-2-hydroxymuconate <=> 5-Carboxy-2-oxohept-3-enedioate (R04379, EC 5.3.3.10). Catalysed by 5-carboxymethyl-2-hydroxymuconate isomerase: IAG42_01640, IAG42_25535.
2-Oxo-2,3-dihydrofuran-5-acetate => 3-Oxoadipate. 2-Oxo-2,3-dihydrofuran-5-acetate + H2O <=> 3-Oxoadipate (R02991, EC 3.1.1.24). Catalysed by 3-oxoadipate enol-lactonase / 4-carboxymuconolactone decarboxylase: pcaC (IAG42_06650), IAG42_12350.
3,4-Dihydroxybenzoate => 3-Carboxy-cis,cis-muconate. 3,4-Dihydroxybenzoate + Oxygen <=> 3-Carboxy-cis,cis-muconate (R01631, EC 1.13.11.3). Catalysed by protocatechuate 3,4-dioxygenase, alpha subunit: pcaG (IAG42_12360); protocatechuate 3,4-dioxygenase, beta subunit: pcaH (IAG42_12365).
3-Carboxy-cis,cis-muconate => 2-Carboxy-2,5-dihydro-5-oxofuran-2-acetate. 2-Carboxy-2,5-dihydro-5-oxofuran-2-acetate <=> 3-Carboxy-cis,cis-muconate (R03307, EC 5.5.1.2). Catalysed by 3-carboxy-cis,cis-muconate cycloisomerase: IAG42_12355.
2-Carboxy-2,5-dihydro-5-oxofuran-2-acetate => 2-Oxo-2,3-dihydrofuran-5-acetate. 2-Carboxy-2,5-dihydro-5-oxofuran-2-acetate <=> 2-Oxo-2,3-dihydrofuran-5-acetate + CO2 (R03470, EC 4.1.1.44). Catalysed by 4-carboxymuconolactone decarboxylase: IAG42_00400; 3-oxoadipate enol-lactonase / 4-carboxymuconolactone decarboxylase: pcaC, IAG42_12350.
4-Hydroxybenzoate => 3,4-Dihydroxybenzoate. 4-Hydroxybenzoate + Oxygen + NADPH + H+ <=> 3,4-Dihydroxybenzoate + NADP+ + H2O (R01298, EC 1.14.13.2). Catalysed by p-hydroxybenzoate 3-monooxygenase: IAG42_12340.
Phenol => 4-Hydroxybenzoate. 4-Hydroxybenzoate <=> Phenol + CO2 (R01238, EC 4.1.1.61). Catalysed by flavin prenyltransferase: IAG42_14915.
epsilon-Caprolactone => 6-Hydroxyhexanoic acid. epsilon-Caprolactone + H2O <=> 6-Hydroxyhexanoic acid (R03751, EC 3.1.1.17, 3.1.1.83). Catalysed by gluconolactonase: IAG42_13440; epsilon-lactone hydrolase: IAG42_35170.
Adipate semialdehyde => Adipate. Adipate semialdehyde + NADP+ + H2O <=> Adipate + NADPH + H+ (R05099, EC 1.2.1.4). Catalysed by NADP-dependent aldehyde dehydrogenase: IAG42_27470.
3,4-Dihydroxy-9,10-secoandrosta-1,3,5(10)-triene-9,17-dione => 3-Hydroxy-5,9,17-trioxo-4,5:9,10-disecoandrosta-1(10),2-dien-4-oate. 3,4-Dihydroxy-9,10-secoandrosta-1,3,5(10)-triene-9,17-dione + Oxygen <=> 3-Hydroxy-5,9,17-trioxo-4,5:9,10-disecoandrosta-1(10),2-dien-4-oate (R04597, EC 1.13.11.25). Catalysed by 3,4-dihydroxy-9,10-secoandrosta-1,3,5(10)-triene-9,17-dione 4,5-dioxygenase: IAG42_26655.
3-Hydroxy-5,9,17-trioxo-4,5:9,10-disecoandrosta-1(10),2-dien-4-oate => 3-[(3aS,4S,7aS)-7a-Methyl-1,5-dioxo-octahydro-1H-inden-4-yl]propanoate. 3-Hydroxy-5,9,17-trioxo-4,5:9,10-disecoandrosta-1(10),2-dien-4-oate + H2O <=> 3-[(3aS,4S,7aS)-7a-Methyl-1,5-dioxo-octahydro-1H-inden-4-yl]propanoate + (2Z,4Z)-2-Hydroxyhexa-2,4-dienoate (R09883, EC 3.7.1.17). Catalysed by 4,5:9,10-diseco-3-hydroxy-5,9,17-trioxoandrosta-1(10),2-diene-4-oate hydrolase: IAG42_26650.
2-Chloromaleylacetate => 2-Maleylacetate. 2-Chloromaleylacetate + NADH <=> 2-Maleylacetate + NAD+ + Cl- (R05355, EC 1.3.1.32). Catalysed by maleylacetate reductase: IAG42_02975.
(4R,7R)-4-Isopropenyl-7-methyl-2-oxo-oxepanone => (3R)-6-Hydroxy-3-isopropenyl-heptanoate. (4R,7R)-4-Isopropenyl-7-methyl-2-oxo-oxepanone + H2O <=> (3R)-6-Hydroxy-3-isopropenyl-heptanoate (R06390, EC 3.1.1.83). Catalysed by epsilon-lactone hydrolase: IAG42_35170.
3-(3-Hydroxyphenyl)propanoic acid => 3-(2,3-Dihydroxyphenyl)propanoate. 3-(3-Hydroxyphenyl)propanoic acid + Oxygen + NADH + H+ <=> 3-(2,3-Dihydroxyphenyl)propanoate + H2O + NAD+ (R06786, EC 1.14.13.127). Catalysed by 3-(3-hydroxy-phenyl)propionate hydroxylase: IAG42_08825.
Phenylpropanoate => cis-3-(Carboxy-ethyl)-3,5-cyclo-hexadiene-1,2-diol. Phenylpropanoate + Oxygen + NADH + H+ <=> cis-3-(Carboxy-ethyl)-3,5-cyclo-hexadiene-1,2-diol + NAD+ (R06782, EC 1.14.12.19). Catalysed by 3-phenylpropionate/trans-cinnamate dioxygenase ferredoxin reductase component: IAG42_24280, IAG42_26090; 3-phenylpropionate/trans-cinnamate dioxygenase ferredoxin component: IAG42_07480, IAG42_27325.
1-Hydroxymethylnaphthalene => 1-Naphthaldehyde. 1-Hydroxymethylnaphthalene + NAD+ <=> 1-Naphthaldehyde + NADH + H+ (R06917, EC 1.1.1.1). Catalysed by S-(hydroxymethyl)glutathione dehydrogenase / alcohol dehydrogenase: IAG42_25120; alcohol dehydrogenase, propanol-preferring: IAG42_01820, IAG42_31455.
(2-Naphthyl)methanol => 2-Naphthaldehyde. (2-Naphthyl)methanol + NAD+ <=> 2-Naphthaldehyde + NADH + H+ (R06927, EC 1.1.1.1). Catalysed by S-(hydroxymethyl)glutathione dehydrogenase / alcohol dehydrogenase: IAG42_25120; alcohol dehydrogenase, propanol-preferring: IAG42_01820, IAG42_31455.
2-Bromomaleylacetate => 2-Maleylacetate. 2-Bromomaleylacetate + NADH + H+ <=> 2-Maleylacetate + NAD+ + Bromide (R07781, EC 1.3.1.32). Catalysed by maleylacetate reductase: IAG42_02975.

Name of this pathway: Degradation of aromatic compounds - Streptomyces xanthii
KEGG pathway sxn01220
Class: Pathway map
